Transport, extracellular in Lactobacillus paracasei subsp tolerans Lpl14 (part 1 of 2)
Subsystem of AGORA2 Lactobacillus paracasei subsp tolerans Lpl14, a genome-scale metabolic model of Lactobacillus paracasei subsp tolerans Lpl14, version 2.01. It holds 168 reactions and 175 genes.
Reactions are grouped by the subsystem they have in other AGORA2 strains.

reaction | equation | compartment | EC | gene rule | PMID
4ABZt2: 4-aminobenzoic acid transport via proton symport | 4-Aminobenzoate [extracellular] + H+ [extracellular] → 4-Aminobenzoate [cytoplasm] + H+ [cytoplasm] | several | - | - | -
ABUTt2r: Transport of 4-Aminobutyrate  via Proton Symport, Reversible | 4-Aminobutanoate [extracellular] + H+ [extracellular] ⇌ 4-Aminobutanoate [cytoplasm] + H+ [cytoplasm] | several | - | - | -
ACALDt: Acetaldehyde Reversible Transport | Acetaldehyde [extracellular] ⇌ Acetaldehyde [cytoplasm] | several | - | - | -
ACGApts: N-Acetyl-D-glucosamine transport via PEP:Pyr PTS | N-acetyl-D-glucosamine [extracellular] + Phosphoenolpyruvate [cytoplasm] → N-acetyl-D-glucosamine 6-phosphate(2-) [cytoplasm] + Pyruvate [cytoplasm] | several | 2.7.1.69 | unknown gene and LPL14_RS09770 and unknown genes | -
ACtr: acetate transporter | Acetate [extracellular] ⇌ Acetate [cytoplasm] | several | - | - | -
ADOCBLabc: Adenosylcobalamin transport via ABC system | Adenosylcobalamin [extracellular] + ATP [cytoplasm] + H2O [cytoplasm] → Adenosylcobalamin [cytoplasm] + ADP [cytoplasm] + H+ [cytoplasm] + phosphate [cytoplasm] | several | - | 1256229.3.1645_58.peg | -
ALAASPabc: L-alanyl-L-aspartate transport via ABC system | L-alanyl-L-aspartate [extracellular] + ATP [cytoplasm] + H2O [cytoplasm] → ADP [cytoplasm] + L-alanyl-L-aspartate [cytoplasm] + H+ [cytoplasm] + phosphate [cytoplasm] | several | - | LPL14_RS05525 or LPL14_RS04890 or LPL14_RS03905 or LPL14_RS04875 or LPL14_RS05515 or LPL14_RS03915 or LPL14_RS03900 or LPL14_RS04885 or LPL14_RS05520 or LPL14_RS02310 or LPL14_RS03920 or LPL14_RS05505 or LPL14_RS04865 or LPL14_RS06340 or LPL14_RS14185 or LPL14_RS13695 | -
ALAGLNabc: L-alanyl-L-glutamine transport via ABC system | L-alanyl-L-glutamine [extracellular] + ATP [cytoplasm] + H2O [cytoplasm] → ADP [cytoplasm] + L-alanyl-L-glutamine [cytoplasm] + H+ [cytoplasm] + phosphate [cytoplasm] | several | - | LPL14_RS03905 or LPL14_RS04890 or LPL14_RS05525 or LPL14_RS04875 or LPL14_RS05515 or LPL14_RS03915 or LPL14_RS03900 or LPL14_RS04885 or LPL14_RS05520 or LPL14_RS14185 or LPL14_RS06340 or LPL14_RS13695 or LPL14_RS04865 or LPL14_RS05505 or LPL14_RS03920 or LPL14_RS02310 | -
ALAGLUabc: L-alanyl-L-glutamate transport via ABC system | L-alanyl-L-glutamate [extracellular] + ATP [cytoplasm] + H2O [cytoplasm] → ADP [cytoplasm] + L-alanyl-L-glutamate [cytoplasm] + H+ [cytoplasm] + phosphate [cytoplasm] | several | - | LPL14_RS03905 or LPL14_RS04890 or LPL14_RS05525 or LPL14_RS05515 or LPL14_RS03915 or LPL14_RS04875 or LPL14_RS05520 or LPL14_RS04885 or LPL14_RS03900 or LPL14_RS02310 or LPL14_RS03920 or LPL14_RS05505 or LPL14_RS06340 or LPL14_RS14185 or LPL14_RS13695 or LPL14_RS04865 | -
ALAGLYabc: L-alanylglycine transport via ABC system | L-alanylglycine [extracellular] + ATP [cytoplasm] + H2O [cytoplasm] → ADP [cytoplasm] + L-alanylglycine [cytoplasm] + H+ [cytoplasm] + phosphate [cytoplasm] | several | - | LPL14_RS05525 or LPL14_RS04890 or LPL14_RS03905 or LPL14_RS04875 or LPL14_RS03915 or LPL14_RS05515 or LPL14_RS04885 or LPL14_RS03900 or LPL14_RS05520 or LPL14_RS05505 or LPL14_RS03920 or LPL14_RS02310 or LPL14_RS06340 or LPL14_RS13695 or LPL14_RS14185 or LPL14_RS04865 | -
ALAHISabc: L-alanyl-L-histidine transport via ABC system | L-alanyl-L-histidine [extracellular] + ATP [cytoplasm] + H2O [cytoplasm] → ADP [cytoplasm] + L-alanyl-L-histidine [cytoplasm] + H+ [cytoplasm] + phosphate [cytoplasm] | several | - | LPL14_RS03905 or LPL14_RS04890 or LPL14_RS05525 or LPL14_RS04875 or LPL14_RS03915 or LPL14_RS05515 or LPL14_RS03900 or LPL14_RS04885 or LPL14_RS05520 or LPL14_RS05505 or LPL14_RS02310 or LPL14_RS03920 or LPL14_RS04865 or LPL14_RS13695 or LPL14_RS06340 or LPL14_RS14185 | -
ALALEUabc: L-alanyl-L-leucine transport via ABC system | L-alanyl-L-leucine [extracellular] + ATP [cytoplasm] + H2O [cytoplasm] → ADP [cytoplasm] + L-alanyl-L-leucine [cytoplasm] + H+ [cytoplasm] + phosphate [cytoplasm] | several | - | LPL14_RS05525 or LPL14_RS03905 or LPL14_RS04890 or LPL14_RS05515 or LPL14_RS03915 or LPL14_RS04875 or LPL14_RS05520 or LPL14_RS04885 or LPL14_RS03900 or LPL14_RS05505 or LPL14_RS03920 or LPL14_RS02310 or LPL14_RS04865 or LPL14_RS13695 or LPL14_RS06340 or LPL14_RS14185 | -
ALAPAT4te: Transport of Alanine via Pat4 | L-alanine [extracellular] ⇌ L-alanine [cytoplasm] | several | - | 1256229.3.2366.peg | -
ALATHRabc: L-alanyl-L-threonine transport via ABC system | L-alanyl-L-threonine [extracellular] + ATP [cytoplasm] + H2O [cytoplasm] → ADP [cytoplasm] + L-alanyl-L-threonine [cytoplasm] + H+ [cytoplasm] + phosphate [cytoplasm] | several | - | LPL14_RS04890 or LPL14_RS03905 or LPL14_RS05525 or LPL14_RS04875 or LPL14_RS03915 or LPL14_RS05515 or LPL14_RS05520 or LPL14_RS03900 or LPL14_RS04885 or LPL14_RS06340 or LPL14_RS14185 or LPL14_RS13695 or LPL14_RS04865 or LPL14_RS05505 or LPL14_RS03920 or LPL14_RS02310 | -
ALAt2: L-alanine transport in via proton symport | L-alanine [extracellular] + H+ [extracellular] → L-alanine [cytoplasm] + H+ [cytoplasm] | several | - | - | -
ALLTNt2r: Allatoin transport in via proton symport | Allantoin [extracellular] + H+ [extracellular] ⇌ Allantoin [cytoplasm] + H+ [cytoplasm] | several | - | LPL14_RS04010 | -
ARBTpts: arbutin transport via PEP:Pyr PTS | Arbutin [extracellular] + Phosphoenolpyruvate [cytoplasm] → Arbutin 6-phosphate [cytoplasm] + Pyruvate [cytoplasm] | several | - | LPL14_RS09770 and (LPL14_RS03785 or LPL14_RS05750) and (LPL14_RS05750 or LPL14_RS03785) and unknown gene and (LPL14_RS03785 or LPL14_RS05750) | -
ARBabc: L-arabinose transport via ABC system | L-arabinose [extracellular] + ATP [cytoplasm] + H2O [cytoplasm] → ADP [cytoplasm] + L-arabinose [cytoplasm] + H+ [cytoplasm] + phosphate [cytoplasm] | several | 3.6.3.17 | LPL14_RS10110 or LPL14_RS0114380 | -
ARGabc: L-arginine transport via ABC system | L-arginine [extracellular] + ATP [cytoplasm] + H2O [cytoplasm] → ADP [cytoplasm] + L-arginine [cytoplasm] + H+ [cytoplasm] + phosphate [cytoplasm] | several | 3.6.3.21 | 1256229.3.1587_30.peg or 1256229.3.74_30.peg | -
ARSENBabc: arsenobetaine transport in via ABC system | Arsenobetaine [extracellular] + ATP [cytoplasm] + H2O [cytoplasm] → ADP [cytoplasm] + Arsenobetaine [cytoplasm] + H+ [cytoplasm] + phosphate [cytoplasm] | several | - | LPL14_RS10455 and unknown gene and LPL14_RS10450 | -
ASNt2r: L-asparagine reversible transport via proton symport | L-asparagine [extracellular] + H+ [extracellular] ⇌ L-asparagine [cytoplasm] + H+ [cytoplasm] | several | - | - | -
ASO3t: arsenite transport via diffusion | arsenite [extracellular] ⇌ arsenite [cytoplasm] | several | - | WP_016373381.1 or LPL14_RS00760 | -
ASO4t: Arsenate transport via permease | arsenate [extracellular] ⇌ arsenate [cytoplasm] | several | - | WP_016373381.1 or LPL14_RS00760 | -
ASPt2r: L-aspartate reversible transport via proton symport | L-aspartate [extracellular] + H+ [extracellular] ⇌ L-aspartate [cytoplasm] + H+ [cytoplasm] | several | - | - | -
BTNabc: Biotin transport via ABC system | ATP [cytoplasm] + Biotin [extracellular] + H2O [cytoplasm] → ADP [cytoplasm] + Biotin [cytoplasm] + H+ [cytoplasm] + phosphate [cytoplasm] | several | - | - | -
BUTSO3abc: butanesulfonate transport via ABC system | ATP [cytoplasm] + butanesulfonate [extracellular] + H2O [cytoplasm] → ADP [cytoplasm] + butanesulfonate [cytoplasm] + H+ [cytoplasm] + phosphate [cytoplasm] | several | - | LPL14_RS08165 and unknown gene and LPL14_RS08170 | -
CAt4i: Calcium transport via proton antiport, irreversible | calcium(2+) [extracellular] + H+ [cytoplasm] → calcium(2+) [cytoplasm] + H+ [extracellular] | several | - | - | -
CD2abc1: cadmium transport out via ABC system | ATP [cytoplasm] + Cadmium [cytoplasm] + H2O [cytoplasm] → ADP [cytoplasm] + Cadmium [extracellular] + H+ [cytoplasm] + phosphate [cytoplasm] | several | 3.6.3.3, 3.6.3.46 | LPL14_RS13265 or LPL14_RS00405 or LPL14_RS13440 or LPL14_RS09705 or LPL14_RS14175 | -
CD2t6r: cadmium transport out via antiport, reversible | Cadmium [cytoplasm] + H+ [extracellular] + potassium [extracellular] ⇌ Cadmium [extracellular] + H+ [cytoplasm] + potassium [cytoplasm] | several | - | LPL14_RS12910 | -
Kt1r: potassium transport via uniport reversible (facilitated diffusion) | potassium [extracellular] ⇌ potassium [cytoplasm] | several | - | - | -
ZN2t4: Zinc transport out via antiport | H+ [extracellular] + potassium [extracellular] + Zinc [cytoplasm] ⇌ H+ [cytoplasm] + potassium [cytoplasm] + Zinc [extracellular] | several | - | LPL14_RS12910 | -
ZNabc: zinc transport via ABC system | ATP [cytoplasm] + H2O [cytoplasm] + Zinc [extracellular] → ADP [cytoplasm] + H+ [cytoplasm] + phosphate [cytoplasm] + Zinc [cytoplasm] | several | 3.6.3.5 | LPL14_RS07610 and (LPL14_RS07605 or LPL14_RS05100) and (LPL14_RS03665 or LPL14_RS03690) | -
CELBpts: cellobiose transport via PEPPyr PTS | cellobiose [extracellular] + Phosphoenolpyruvate [cytoplasm] → 6-Phospho-beta-D-glucosyl-(1,4)-D-glucose [cytoplasm] + Pyruvate [cytoplasm] | several | - | ((LPL14_RS05450 or LPL14_RS02280 or LPL14_RS09860 or LPL14_RS14100 or LPL14_RS08415) and (LPL14_RS14085 or LPL14_RS05470 or LPL14_RS02990 or LPL14_RS08385 or LPL14_RS09870)) or LPL14_RS11245 or LPL14_RS09875 or LPL14_RS14090 or LPL14_RS02285 or LPL14_RS08390 | -
CGLYabc: L-cysteinylglycine transport via ABC system | ATP [cytoplasm] + L-cysteinylglycine [extracellular] + H2O [cytoplasm] → ADP [cytoplasm] + L-cysteinylglycine [cytoplasm] + H+ [cytoplasm] + phosphate [cytoplasm] | several | - | LPL14_RS05525 or LPL14_RS04890 or LPL14_RS03905 or LPL14_RS05515 or LPL14_RS03915 or LPL14_RS04875 or LPL14_RS05520 or LPL14_RS03900 or LPL14_RS04885 or LPL14_RS02310 or LPL14_RS03920 or LPL14_RS05505 or LPL14_RS04865 or LPL14_RS13695 or LPL14_RS06340 or LPL14_RS14185 | -
CHLabc: choline transport via ABC system | ATP [cytoplasm] + Choline [extracellular] + H2O [cytoplasm] → ADP [cytoplasm] + Choline [cytoplasm] + H+ [cytoplasm] + phosphate [cytoplasm] | several | - | LPL14_RS13230 and LPL14_RS13235 and LPL14_RS13240 and LPL14_RS13225 | -
CHOLabc: Choline ABC transport | ATP [cytoplasm] + Choline sulfate [extracellular] + H2O [cytoplasm] → ADP [cytoplasm] + Choline sulfate [cytoplasm] + H+ [cytoplasm] + phosphate [cytoplasm] | several | - | LPL14_RS13230 and LPL14_RS13225 and LPL14_RS13235 and LPL14_RS13240 | -
CITt2: citrate transport in via proton symport | Citrate [extracellular] + H+ [extracellular] → Citrate [cytoplasm] + H+ [cytoplasm] | several | - | WP_003579853.1 | -
CO2t: CO2 Transporter via Diffusion | CO2 [extracellular] ⇌ CO2 [cytoplasm] | several | - | - | -
COBALTt5: cobalt transport in/out via permease (no H+) | Co2+ [cytoplasm] ⇌ Co2+ [extracellular] | several | - | LPL14_RS09400 or LPL14_RS05360 or LPL14_RS12640 | -
CRNabc: L-carnitine transport via ABC system | ATP [cytoplasm] + L-Carnitine [extracellular] + H2O [cytoplasm] → ADP [cytoplasm] + L-Carnitine [cytoplasm] + H+ [cytoplasm] + phosphate [cytoplasm] | several | - | LPL14_RS13225 and LPL14_RS13235 and LPL14_RS13240 and LPL14_RS13230 | -
CSNt2: cytosine transport in via proton symport | cytosine [extracellular] + H+ [extracellular] → cytosine [cytoplasm] + H+ [cytoplasm] | several | - | (unknown gene and WP_016373143.1) or LPL14_RS04010 | -
CTBTabc: Crotono-betaine ABC transport | ATP [cytoplasm] + crotonobetaine [extracellular] + H2O [cytoplasm] → ADP [cytoplasm] + crotonobetaine [cytoplasm] + H+ [cytoplasm] + phosphate [cytoplasm] | several | - | unknown gene and LPL14_RS10455 and LPL14_RS10450 | -
CYSt2r: L-cysteine reversible transport via proton symport | L-cysteine [extracellular] + H+ [extracellular] ⇌ L-cysteine [cytoplasm] + H+ [cytoplasm] | several | - | - | -
DALAt2r: D-Alanine Transport via Proton Symport | D-alanine [extracellular] + H+ [extracellular] ⇌ D-alanine [cytoplasm] + H+ [cytoplasm] | several | - | LPL14_RS03385 or (unknown gene and LPL14_RS03385) | -
DEXTRINabc: Dextrin uptake via ABC transporter | ATP [cytoplasm] + Dextrin [extracellular] + H2O [cytoplasm] → ADP [cytoplasm] + Dextrin [cytoplasm] + H+ [cytoplasm] + phosphate [cytoplasm] | several | - | - | -
DFDCYTDabc: Gemcitabine (2,2-difluorodeoxycytidine) Purine nucleoside ABC transporter | ATP [cytoplasm] + Gemcitabine [extracellular] + H2O [cytoplasm] → ADP [cytoplasm] + Gemcitabine [cytoplasm] + H+ [cytoplasm] + phosphate [cytoplasm] | several | - | - | -
DFDURIte: 2,2-Difluorodeoxyuridine export | 2,2-Difluorodeoxyuridine [cytoplasm] → 2,2-Difluorodeoxyuridine [extracellular] | several | - | - | -
DRIBabc: Deoxyribose transport via ABC system | ATP [cytoplasm] + 2-deoxy-D-ribose [extracellular] + H2O [cytoplasm] → ADP [cytoplasm] + 2-deoxy-D-ribose [cytoplasm] + H+ [cytoplasm] + phosphate [cytoplasm] | several | - | LPL14_RS02665 and LPL14_RS02650 and LPL14_RS02660 and LPL14_RS02655 | -
DSERt2r: d_Serine transport via proton symport | H+ [extracellular] + D-serine [extracellular] ⇌ H+ [cytoplasm] + D-serine [cytoplasm] | several | - | LPL14_RS03385 | -
D_LACt2: D-Lactate Transport via Proton Symport | H+ [extracellular] + D-lactate [extracellular] ⇌ H+ [cytoplasm] + D-lactate [cytoplasm] | several | - | - | -
ETHSO3abc: ethanesulfonate transport via ABC system | ATP [cytoplasm] + ethanesulfonate [extracellular] + H2O [cytoplasm] → ADP [cytoplasm] + ethanesulfonate [cytoplasm] + H+ [cytoplasm] + phosphate [cytoplasm] | several | - | unknown gene and LPL14_RS08165 and LPL14_RS08170 | -
ETOHt2r: ethanol reversible transport via proton symport | Ethanol [extracellular] + H+ [extracellular] ⇌ Ethanol [cytoplasm] + H+ [cytoplasm] | several | - | - | -
FE2abc: iron (II) transport via ABC system | ATP [cytoplasm] + Fe2+ [extracellular] + H2O [cytoplasm] → ADP [cytoplasm] + Fe2+ [cytoplasm] + H+ [cytoplasm] + phosphate [cytoplasm] | several | - | LPL14_RS04650 | -
FE3abc: iron (III) transport via ABC system | ATP [cytoplasm] + Fe3+ [extracellular] + H2O [cytoplasm] → ADP [cytoplasm] + Fe3+ [cytoplasm] + H+ [cytoplasm] + phosphate [cytoplasm] | several | 3.6.3.30 | - | -
FORt: formate transport via diffusion | Formate [extracellular] ⇌ Formate [cytoplasm] | several | - | - | -
FRUpts: D-fructose transport via PEP:Pyr PTS | D-Fructose [extracellular] + Phosphoenolpyruvate [cytoplasm] → D-Fructose 1-phosphate [cytoplasm] + Pyruvate [cytoplasm] | several | - | (LPL14_RS07045 or LPL14_RS06955 or LPL14_RS07070) and unknown gene and (LPL14_RS07070 or LPL14_RS06955) and (LPL14_RS07070 or LPL14_RS06955 or LPL14_RS07045) and LPL14_RS09770 | -
GALTpts: Galactitol transport via PEP:Pyr PTS | galactitol [extracellular] + Phosphoenolpyruvate [cytoplasm] → Galactitol 1-phosphate [cytoplasm] + Pyruvate [cytoplasm] | several | - | LPL14_RS08445 and LPL14_RS11545 and unknown gene and (LPL14_RS11570 or LPL14_RS08435) and LPL14_RS09770 | -
GAMpts: D-glucosamine transport via PEP:Pyr PTS | D-Glucosamine [extracellular] + Phosphoenolpyruvate [cytoplasm] → D-Glucosamine 6-phosphate [cytoplasm] + Pyruvate [cytoplasm] | several | - | unknown gene and LPL14_RS09770 | -
GBBTNabc: gbbtn[c] ABC transport | ATP [cytoplasm] + gamma-butyrobetaine [extracellular] + H2O [cytoplasm] → ADP [cytoplasm] + gamma-butyrobetaine [cytoplasm] + H+ [cytoplasm] + phosphate [cytoplasm] | several | - | LPL14_RS10450 and unknown gene and LPL14_RS10455 | -
GLCNt2r: D-gluconate transport via proton symport, reversible | D-gluconate [extracellular] + H+ [extracellular] ⇌ D-gluconate [cytoplasm] + H+ [cytoplasm] | several | - | LPL14_RS07595 | -
GLCabc: D-glucose transport via ABC system | ATP [cytoplasm] + D-glucose [extracellular] + H2O [cytoplasm] → ADP [cytoplasm] + D-glucose [cytoplasm] + H+ [cytoplasm] + phosphate [cytoplasm] | several | 3.6.3.17 | LPL14_RS0114380 or LPL14_RS10110 | -
GLCpts: D-glucose transport via PEP:Pyr PTS | D-glucose [extracellular] + Phosphoenolpyruvate [cytoplasm] → D-Glucose 6-phosphate [cytoplasm] + Pyruvate [cytoplasm] | several | - | (unknown gene and LPL14_RS09770 and unknown genes or (LPL14_RS04410 and LPL14_RS04410) | -
GLNabc: L-glutamine transport via ABC system | ATP [cytoplasm] + L-glutamine [extracellular] + H2O [cytoplasm] → ADP [cytoplasm] + L-glutamine [cytoplasm] + H+ [cytoplasm] + phosphate [cytoplasm] | several | 3.6.3.21 | 1256229.3.85_24.peg | -
GLUt2r: L-glutamate transport via proton symport, reversible | L-glutamate [extracellular] + H+ [extracellular] ⇌ L-glutamate [cytoplasm] + H+ [cytoplasm] | several | - | - | -
GLYASNabc: Glycyl-L-asparagine transport via ABC system | ATP [cytoplasm] + Glycyl-L-asparagine [extracellular] + H2O [cytoplasm] → ADP [cytoplasm] + Glycyl-L-asparagine [cytoplasm] + H+ [cytoplasm] + phosphate [cytoplasm] | several | - | LPL14_RS05525 or LPL14_RS04890 or LPL14_RS03905 or LPL14_RS04875 or LPL14_RS03915 or LPL14_RS05515 or LPL14_RS05520 or LPL14_RS03900 or LPL14_RS04885 or LPL14_RS14185 or LPL14_RS06340 or LPL14_RS13695 or LPL14_RS04865 or LPL14_RS05505 or LPL14_RS02310 or LPL14_RS03920 | -
GLYASPabc: Glycyl-L-aspartate transport via ABC system | ATP [cytoplasm] + Glycyl-L-aspartate [extracellular] + H2O [cytoplasm] → ADP [cytoplasm] + Glycyl-L-aspartate [cytoplasm] + H+ [cytoplasm] + phosphate [cytoplasm] | several | - | LPL14_RS05525 or LPL14_RS03905 or LPL14_RS04890 or LPL14_RS04875 or LPL14_RS05515 or LPL14_RS03915 or LPL14_RS05520 or LPL14_RS03900 or LPL14_RS04885 or LPL14_RS02310 or LPL14_RS03920 or LPL14_RS05505 or LPL14_RS04865 or LPL14_RS14185 or LPL14_RS06340 or LPL14_RS13695 | -
GLYBabc: Glycine betaine transport via ABC system | ATP [cytoplasm] + glycine betaine [extracellular] + H2O [cytoplasm] → ADP [cytoplasm] + glycine betaine [cytoplasm] + H+ [cytoplasm] + phosphate [cytoplasm] | several | - | (unknown gene and LPL14_RS10455 and LPL14_RS10450) or LPL14_RS08230 or LPL14_RS08235 or LPL14_RS10455 | -
GLYC3Pabc: sn-Glycerol 3-phosphate transport via ABC system | ATP [cytoplasm] + Glycerol 3-phosphate [extracellular] + H2O [cytoplasm] → ADP [cytoplasm] + Glycerol 3-phosphate [cytoplasm] + H+ [cytoplasm] + phosphate [cytoplasm] | several | 3.6.3.20 | LPL14_RS11395 or LPL14_RS10095 or LPL14_RS11410 or LPL14_RS05890 or LPL14_RS13985 or LPL14_RS11405 or LPL14_RS11400 | -
GLYCYSabc: Gly-Cys ABC transporter | ATP [cytoplasm] + Gly-Cys [extracellular] + H2O [cytoplasm] → ADP [cytoplasm] + Gly-Cys [cytoplasm] + H+ [cytoplasm] + phosphate [cytoplasm] | several | - | LPL14_RS03905 or LPL14_RS04890 or LPL14_RS05525 or LPL14_RS04875 or LPL14_RS03915 or LPL14_RS05515 or LPL14_RS05520 or LPL14_RS04885 or LPL14_RS03900 or LPL14_RS13695 or LPL14_RS06340 or LPL14_RS14185 or LPL14_RS04865 or LPL14_RS02310 or LPL14_RS03920 or LPL14_RS05505 | -
GLYCt: Glycerol Transport via Channel | Glycerol [cytoplasm] ⇌ Glycerol [extracellular] | several | - | LPL14_RS08470 or WP_016372953.1 or LPL14_RS12355 | -
GLYGLNabc: Glycyl-L-glutamine transport via ABC system | ATP [cytoplasm] + Glycyl-L-glutamine [extracellular] + H2O [cytoplasm] → ADP [cytoplasm] + Glycyl-L-glutamine [cytoplasm] + H+ [cytoplasm] + phosphate [cytoplasm] | several | - | LPL14_RS05525 or LPL14_RS04890 or LPL14_RS03905 or LPL14_RS04875 or LPL14_RS03915 or LPL14_RS05515 or LPL14_RS05520 or LPL14_RS03900 or LPL14_RS04885 or LPL14_RS04865 or LPL14_RS06340 or LPL14_RS13695 or LPL14_RS14185 or LPL14_RS02310 or LPL14_RS03920 or LPL14_RS05505 | -
GLYGLUabc: Glycyl-L-glutamate transport via ABC system | ATP [cytoplasm] + Glycyl-L-glutamate [extracellular] + H2O [cytoplasm] → ADP [cytoplasm] + Glycyl-L-glutamate [cytoplasm] + H+ [cytoplasm] + phosphate [cytoplasm] | several | - | LPL14_RS05525 or LPL14_RS04890 or LPL14_RS03905 or LPL14_RS03915 or LPL14_RS05515 or LPL14_RS04875 or LPL14_RS05520 or LPL14_RS03900 or LPL14_RS04885 or LPL14_RS05505 or LPL14_RS02310 or LPL14_RS03920 or LPL14_RS13695 or LPL14_RS06340 or LPL14_RS14185 or LPL14_RS04865 | -
GLYLEUPEPT1tc: Transport of Glycylleucine by the Apical Pept1 Amino Acid Transporters | Glycylleucine [extracellular] + H+ [extracellular] → Glycylleucine [cytoplasm] + H+ [cytoplasm] | several | - | LPL14_RS04890 or LPL14_RS03905 or LPL14_RS05525 or LPL14_RS04875 or LPL14_RS05515 or LPL14_RS03915 or LPL14_RS04885 or LPL14_RS03900 or LPL14_RS05520 or LPL14_RS02310 or LPL14_RS03920 or LPL14_RS05505 or LPL14_RS04865 or LPL14_RS06340 or LPL14_RS14185 or LPL14_RS13695 | -
GLYMETabc: Glycyl-L-methionine transport via ABC system | ATP [cytoplasm] + Glycyl-L-methionine [extracellular] + H2O [cytoplasm] → ADP [cytoplasm] + Glycyl-L-methionine [cytoplasm] + H+ [cytoplasm] + phosphate [cytoplasm] | several | - | LPL14_RS05525 or LPL14_RS03905 or LPL14_RS04890 or LPL14_RS04875 or LPL14_RS05515 or LPL14_RS03915 or LPL14_RS05520 or LPL14_RS04885 or LPL14_RS03900 or LPL14_RS04865 or LPL14_RS14185 or LPL14_RS06340 or LPL14_RS13695 or LPL14_RS02310 or LPL14_RS03920 or LPL14_RS05505 | -
GLYPHEabc: Glycyl-L-phenylalanine transport via ABC system | ATP [cytoplasm] + Glycylphenylalanine [extracellular] + H2O [cytoplasm] → ADP [cytoplasm] + Glycylphenylalanine [cytoplasm] + H+ [cytoplasm] + phosphate [cytoplasm] | several | - | LPL14_RS05525 or LPL14_RS04890 or LPL14_RS03905 or LPL14_RS04875 or LPL14_RS05515 or LPL14_RS03915 or LPL14_RS03900 or LPL14_RS04885 or LPL14_RS05520 or LPL14_RS04865 or LPL14_RS06340 or LPL14_RS14185 or LPL14_RS13695 or LPL14_RS05505 or LPL14_RS03920 or LPL14_RS02310 | -
GLYPROabc: Glycyl-L-proline transport via ABC system | ATP [cytoplasm] + Glycylproline [extracellular] + H2O [cytoplasm] → ADP [cytoplasm] + Glycylproline [cytoplasm] + H+ [cytoplasm] + phosphate [cytoplasm] | several | - | LPL14_RS03905 or LPL14_RS04890 or LPL14_RS05525 or LPL14_RS04875 or LPL14_RS03915 or LPL14_RS05515 or LPL14_RS04885 or LPL14_RS03900 or LPL14_RS05520 or LPL14_RS04865 or LPL14_RS06340 or LPL14_RS14185 or LPL14_RS13695 or LPL14_RS03920 or LPL14_RS02310 or LPL14_RS05505 | -
GLYTYRabc: Glycyl-L-tyrosine transport via ABC system | ATP [cytoplasm] + Glycyl-L-tyrosine [extracellular] + H2O [cytoplasm] → ADP [cytoplasm] + Glycyl-L-tyrosine [cytoplasm] + H+ [cytoplasm] + phosphate [cytoplasm] | several | - | LPL14_RS05525 or LPL14_RS04890 or LPL14_RS03905 or LPL14_RS04875 or LPL14_RS03915 or LPL14_RS05515 or LPL14_RS04885 or LPL14_RS03900 or LPL14_RS05520 or LPL14_RS04865 or LPL14_RS06340 or LPL14_RS13695 or LPL14_RS14185 or LPL14_RS05505 or LPL14_RS02310 or LPL14_RS03920 | -